L-histidine biosynthesis in an organism or community that the file does not name
Subsystem of Generated from BioCyc Pathway/Genome Database (eriwitt/HelpColForPTools), a genome-scale metabolic model of an organism or community that the file does not name. It holds 11 reactions and 10 genes.

1. 5-Amino-2-oxopentanoate:2-oxoglutarate aminotransferase, EC 2.6.1.9
   L-histidinol phosphate + 2-oxoglutarate <-> imidazole acetol-phosphate + L-glutamate  (CCO-CYTOSOL)
   Genes: (Swol_1198) or (Swol_1811)

2. L-Histidinol-phosphate phosphohydrolase, EC 3.1.3.15
   L-histidinol phosphate + H2O -> histidinol + phosphate  (CCO-CYTOSOL)
   Genes: Swol_0653

3. L-Histidinol:NAD+ oxidoreductase
   histidinol + NAD+ <-> H+ + histidinal + NADH  (CCO-CYTOSOL)
   Genes: Swol_1768

4. L-Histidinal:NAD+ oxidoreductase
   histidinal + NAD+ + H2O -> 2 H+ + L-histidine + NADH  (CCO-CYTOSOL)
   Genes: Swol_1768

5. 1-(5-Phospho-D-ribosyl)-ATP:pyrophosphate phosphoribosyl-transferase, EC 2.4.2.17
   H+ + ATP + 5-phospho-alpha-D-ribose 1-diphosphate -> 1-(5-phospho-beta-D-ribosyl)-ATP + diphosphate  (CCO-CYTOSOL)
   Genes: (Swol_1769) or (Swol_1770)

6. Phosphoribosyl-ATP pyrophosphohydrolase, EC 3.6.1.31
   1-(5-phospho-beta-D-ribosyl)-ATP + H2O -> 1-(5-phospho-beta-D-ribosyl)-AMP + diphosphate + 2 H+  (CCO-CYTOSOL)
   Genes: Swol_1764

7. 1-(5-phospho-D-ribosyl)-AMP 1,6-hydrolase, EC 3.5.4.19
   1-(5-phospho-beta-D-ribosyl)-AMP + H2O -> 1-(5-phospho-beta-D-ribosyl)-5-[(5-phosphoribosylamino)methylideneamino]imidazole-4-carboxamide  (CCO-CYTOSOL)
   Genes: Swol_1764

8. N-(5'-Phospho-D-ribosylformimino)-5-amino-1-, EC 5.3.1.16
   1-(5-phospho-beta-D-ribosyl)-5-[(5-phosphoribosylamino)methylideneamino]imidazole-4-carboxamide -> phosphoribulosylformimino-AICAR-phosphate  (CCO-CYTOSOL)
   Genes: Swol_1766

9. RXN-17900
   phosphoribulosylformimino-AICAR-phosphate + ammonium -> D-erythro-imidazole-glycerol-phosphate + 5-amino-1-(5-phospho-D-ribosyl)imidazole-4-carboxamide + H2O + H+  (CCO-CYTOSOL)
   Genes: Swol_1765

10. D-erythro-1-(Imidazol-4-yl)glycerol 3-phosphate hydro-lyase, EC 4.2.1.19
   D-erythro-imidazole-glycerol-phosphate -> imidazole acetol-phosphate + H2O  (CCO-CYTOSOL)
   Genes: Swol_1767

11. Imidazole-glycerol-3-phosphate synthase, EC 4.3.2.-
   phosphoribulosylformimino-AICAR-phosphate + L-glutamine -> H+ + L-glutamate + D-erythro-imidazole-glycerol-phosphate + 5-amino-1-(5-phospho-D-ribosyl)imidazole-4-carboxamide  (CCO-CYTOSOL)
   Genes: Swol_1765

Genes: Swol_1765, Swol_1198, Swol_1811, Swol_0653, Swol_1768, Swol_1769, Swol_1770, Swol_1764, Swol_1767, Swol_1766